1249653.3 (emmamglass/Bacterial_Pathogens_GENRE_Database): Transport
Organism: Ehrlichia chaffeensis str. Liberty
44 reactions.
The model file names no subsystems; reactions are grouped by the subsystem or pathway that their identifiers have in BiGG, VMH, KEGG or MetaCyc, so a group may be only a fragment of its pathway.

reaction | equation | compartment | EC | gene rule | PMID
rxn31570_c: Intracellular_FADH2_transport | FADH2 [extracellular] <=> FADH2 [cytosol] | several | - | - | -
rxn31584_c: Light_rxn_1 | 2 NADPH [cytosol] + O2 [cytosol] + 14 H+ [cytosol] => 2 H2O [extracellular] + 12 H+ [extracellular] + 2 NADP [cytosol] | several | - | - | -
rxn13679_c: Co(III) Reductase: S. oneidensis | methymenaquinol 7 [extracellular] + 2 Co3+ [extracellular] <=> methylmenaquinone 7 [cytosol] + 2 H+ [cytosol] + 2 Co2+ [cytosol] | several | - | - | -
rxn08240_c: cobalt (Co+2) transport out via proton antiport (periplasm) | H+ [extracellular] + Co2+ [extracellular] <=> H+ [cytosol] + Co2+ [cytosol] | several | - | - | -
rxn13746_c: Sulfite Reductase (methylmenaquinone) | Sulfite [extracellular] + 3 methymenaquinol 7 [extracellular] <=> 3 H2O [cytosol] + H2S [cytosol] + 3 methylmenaquinone 7 [cytosol] | several | - | - | -
rxn13752_c: Tetrathionate Reductase | Tetrathionate [extracellular] + methymenaquinol 7 [extracellular] <=> 2 H2S2O3 [cytosol] + methylmenaquinone 7 [cytosol] | several | - | - | -
rxn08921_c: magnesium (Mg+2) transport in/out via proton antiport (periplasm) | Mg [extracellular] + 2 H+ [extracellular] <=> 2 H+ [cytosol] + Mg [cytosol] | several | - | - | -
rxn09799_c: 3-methyl-2-oxobutanoate transport, diffusion, mitochondrial | 3-Methyl-2-oxobutanoate [extracellular] <=> 3-Methyl-2-oxobutanoate [cytosol] | several | - | - | -
rxn33673_c: ATP-dependent permease AUS1 | Episterol [extracellular] <=> Episterol [cytosol] | several | - | - | -
rxn08562_c: glycerophoglycerol transport via diffusion (extracellular to periplasm) | Glycerophosphoglycerol [extracellular] <=> Glycerophosphoglycerol [cytosol] | several | - | - | -
rxn30281_c: Dipeptide transport (met-ala) | L-met-L-ala [extracellular] <=> L-met-L-ala [cytosol] | several | - | - | -
rxn10604_c: sulfate transport exchange via proton symport | Sulfite [extracellular] + H+ [extracellular] <=> H+ [cytosol] + Sulfite [cytosol] | several | - | - | -
rxn44825_c: Cotransport of L-histidine and H+ | 2 H+ [extracellular] + 2 L-Histidine [extracellular] <=> 2 H+ [cytosol] + 2 L-Histidine [cytosol] | several | - | - | -
rxn13121_c: Transport of dethiobiotin, mitochondrial | Dethiobiotin [extracellular] <=> Dethiobiotin [cytosol] | several | - | - | -
rxn05618_c: manganese transport in via proton symport | Mn2+ [extracellular] + H+ [extracellular] <=> Mn2+ [cytosol] + H+ [cytosol] | several | 2.A.55.-.- | - | -
rxn09841_c: fatty acid peroxisomal transport | hexacosanoate [extracellular] <=> hexacosanoate [cytosol] | several | - | - | -
rxn09798_c: 3-Methyl-2-oxopentanoate transport, diffusion, mitochondrial | 3MOP [extracellular] <=> 3MOP [cytosol] | several | - | - | -
rxn41398_c: electrogenic potassium:proton antiport | 2 H+ [extracellular] + K+ [extracellular] <=> 2 H+ [cytosol] + K+ [cytosol] | several | - | - | -
rxn05514_c: calcium transport in/out via proton antiporter | Ca2+ [extracellular] + H+ [extracellular] <=> Ca2+ [cytosol] + H+ [cytosol] | several | 2.A.19.-.- | - | -
rxn31585_c: Light_rxn_2 | 3 Phosphate [extracellular] + 3 ADP [cytosol] + 14 H+ [extracellular] <=> 3 H2O [cytosol] + 3 ATP [cytosol] + 11 H+ [cytosol] | several | - | - | -
rxn13096_c: Mitochondrial thiamine pyrophosphate carrier 1 | TPP [extracellular] <=> TPP [cytosol] | several | - | - | -
rxn45866_c: ADP:ATP exchange | Phosphate [extracellular] <=> ATP [cytosol] + ADP [cytosol] + Phosphate [cytosol] | several | - | - | -
rxn34247_c: Nadh Transport, Glyoxysome | H+ [extracellular] <=> NADH [cytosol] + H+ [cytosol] | several | - | - | -
rxn05244_c: Trans-Rxnbwi-115637.Ce.Maizeexp.Ile_Ile | H+ [extracellular] + L-Isoleucine [extracellular] <=> H+ [cytosol] + L-Isoleucine [cytosol] | several | - | - | -
rxn09339_c: L-tyrosine transport via diffusion (extracellular to periplasm) | L-Tyrosine [extracellular] <=> L-Tyrosine [cytosol] | several | - | - | -
rxn05242_c: L-Valine Transport In Via Sodium Symport | L-Valine [extracellular] + Na+ [extracellular] <=> L-Valine [cytosol] + Na+ [cytosol] | several | - | - | -
rxn05300_c: Trans-Rxnbwi-115637.Ce.Maizeexp.Thr_Thr | H+ [extracellular] + L-Threonine [extracellular] <=> H+ [cytosol] + L-Threonine [cytosol] | several | - | - | -
rxn47074_c: Cotransport of L-cysteine and H+ | 2 H+ [extracellular] + 2 L-Cysteine [extracellular] <=> 2 H+ [cytosol] + 2 L-Cysteine [cytosol] | several | - | - | -
rxn05226_c: D-Glucose Transport Via Pep:Pyr Pts | D-Glucose [extracellular] + Phosphoenolpyruvate [cytosol] => Pyruvate [cytosol] + D-glucose-6-phosphate [cytosol] | several | - | - | -
rxn40745_c: Cotransport of L-phenylalanine and H+ | 2 L-Phenylalanine [extracellular] + 2 H+ [extracellular] <=> 2 L-Phenylalanine [cytosol] + 2 H+ [cytosol] | several | - | - | -
rxn47859_c: Cotransport of L-alanine and H+ | 2 L-Alanine [extracellular] + 2 H+ [extracellular] <=> 2 L-Alanine [cytosol] + 2 H+ [cytosol] | several | - | - | -
rxn05220_c: Trans-Rxnbwi-115362.Ce.Maizeexp.Asn_Asn | L-Asparagine [extracellular] <=> L-Asparagine [cytosol] | several | - | - | -
rxn08233_c: Chloride/Proton Antiport | 2 Cl- [extracellular] + H+ [extracellular] <=> H+ [cytosol] + 2 Cl- [cytosol] | several | - | - | -
rxn09865_c: aspartate-glutamate peroxisomal shuttle | L-Glutamate [extracellular] + L-Aspartate [extracellular] <=> L-Glutamate [cytosol] + L-Aspartate [cytosol] | several | - | - | -
rxn32502_c: - | L-Glutamate [extracellular] + L-Proline [extracellular] <=> L-Glutamate [cytosol] + L-Proline [cytosol] | several | - | - | -
rxn42988_c: Cotransport of L-serine and H+ | 2 L-Serine [extracellular] + 2 H+ [extracellular] <=> 2 L-Serine [cytosol] + 2 H+ [cytosol] | several | - | - | -
rxn42058_c: Cotransport of L-glycine and H+ | 2 Glycine [extracellular] + 2 H+ [extracellular] <=> 2 Glycine [cytosol] + 2 H+ [cytosol] | several | - | - | -
rxn05468_c: Trans-Rxnavi-26568.Ce | O2 [extracellular] <=> O2 [cytosol] | several | - | - | -
rxn05151_c: Atp Phosphohydrolase (Polar-Amino-Acid-Importing) | L-Lysine [extracellular] + H2O [extracellular] + ATP [cytosol] => ADP [cytosol] + Phosphate [cytosol] + L-Lysine [cytosol] + H+ [cytosol] | several | 3.6.3.21 | - | -
rxn05663_c: Trans-Rxnbwi-115637.Ce.Maizeexp.Trp_Trp | L-Tryptophan [extracellular] + H+ [extracellular] <=> L-Tryptophan [cytosol] + H+ [cytosol] | several | 2.A.3.1.- | - | -
rxn27379_c: sodium independent glutamine/arginine exchange | L-Arginine [extracellular] + L-Glutamine [extracellular] <=> L-Arginine [cytosol] + L-Glutamine [cytosol] | several | - | - | -
rxn46214_c: Cotransport of L-leucine and H+ | 2 H+ [extracellular] + 2 L-Leucine [extracellular] <=> 2 H+ [cytosol] + 2 L-Leucine [cytosol] | several | - | - | -
rxn47471_c: Cotransport of L-methionine and H+ | 2 L-Methionine [extracellular] + 2 H+ [extracellular] <=> 2 L-Methionine [cytosol] + 2 H+ [cytosol] | several | - | - | -
rxn34424_c: Ferric Iron Updtake (Oxidizing), Plasma Membrane | O2 [extracellular] + 4 H+ [extracellular] + 4 Fe2+ [extracellular] <=> 2 H2O [cytosol] + 4 fe3 [cytosol] | several | - | - | -